Mada85 (Talon-Jost/SynCom): (aminomethyl)phosphonate degradation
Organism: an organism or community that the file does not name
4 reactions and 1 gene.

1. diphosphate phosphohydrolase (rxn00001_c0), EC 3.6.1.1
   H2O + PPi -> 2 Phosphate + H+  (cytosol)
   Genes: gnl_DSMZ_unitig_0_quiver_consensus_2714813_2715292

2. Triphosphate phosphohydrolase (rxn00106_c0), EC 3.6.1.1
   H2O + Triphosphate -> PPi + Phosphate + H+  (cytosol)
   Genes: gnl_DSMZ_unitig_0_quiver_consensus_2714813_2715292

3. AMP:diphosphate phospho-D-ribosyltransferase (rxn00139_c0), EC 2.4.2.8
   PRPP + Adenine -> PPi + H+ + AMP  (cytosol)

4. GMP:diphosphate 5-phospho-alpha-D-ribosyltransferase (rxn00915_c0), EC 2.4.2.8
   PRPP + Guanine -> PPi + H+ + GMP  (cytosol)